Exchange and demand reactions in Oribacterium parvum ACB1
Subsystem of 796943.122 (emmamglass/ProbioticsAndWomensHealth), a genome-scale metabolic model of Oribacterium parvum ACB1. It holds 50 reactions.

Boundary reactions, extracellular, both ways: Sulfate; Ca2+; L-Cysteine; Adenosine; L-Proline; Thiamin; L-Tryptophan; Nicotinamide; Phosphate; Riboflavin; 5-Hydroxyisourate; Inosine; L-Leucine; Folate; BIOT; L-Methionine; Pyridoxol; K+; L-Phenylalanine; Deoxycytidine; Fe2+; Nitrate; Trithionate; L-Histidine; Mg; Mn2+; PAN; Co2+; Na+; L-Valine; L-Tyrosine; Cl-; H2O; H+; D-fructose-6-phosphate; Nitrite; Menaquinol 8; L-Alanine; L-Arginine; L-Asparagine; L-Aspartate; L-Glutamine; L-Glutamate; Glycine; L-Isoleucine; L-Lysine; L-Serine; L-Threonine; D-Glucose.
Boundary reactions, cytosol, leaves the system: Biomass.